Lysine biosynthesis in Wolbachia endosymbiont of Drosophila simulans wNo
Subsystem of KBase model GCF_000376585.1, a genome-scale metabolic model of Wolbachia endosymbiont of Drosophila simulans wNo. It holds 8 reactions and 4 genes.
The model file names no subsystems; reactions are grouped by the subsystem or pathway that their identifiers have in BiGG, VMH, KEGG or MetaCyc, so a group may be only a fragment of its pathway.

- L-2-Amino-6-oxopimelate -> H2O + H+ + tetrahydrodipicolinate in the cytosol. rxn03012 (EC 3.5.99.-), no gene assigned.
- CoA + N-Succinyl-L-2-amino-6-oxopimelate -> H2O + Succinyl-CoA + tetrahydrodipicolinate in the cytosol. Succinyl-CoA:2,3,4,5-tetrahydropyridine-2,6-dicarboxylate N-succinyltransferase (EC 2.3.1.117), encoded by WNO_RS01195.
- H2O + N-Succinyl-L-2,6-diaminopimelate <-> Succinate + LL-2,6-Diaminopimelate in the cytosol. N-Succinyl-LL-2,6-diaminoheptanedioate amidohydrolase (EC 3.5.1.18), encoded by WNO_RS01870.
- LL-2,6-Diaminopimelate <-> meso-2,6-Diaminopimelate in the cytosol. LL-2,6-Diaminoheptanedioate 2-epimerase (EC 5.1.1.7), encoded by WNO_RS02965.
- ATP + meso-2,6-Diaminopimelate + UDP-N-acetylmuramoyl-L-alanyl-D-glutamate -> ADP + Phosphate + H+ + UDP-N-acetylmuramoyl-L-alanyl-D-gamma-glutamyl-meso-2-6-diaminopimelate in the cytosol. UDP-N-acetylmuramoyl-L-alanyl-D-glutamate:(L)-meso-2,6-diaminoheptanedioate gamma-ligase (ADP-forming) (EC 6.3.2.13), encoded by WNO_RS04880.
- ATP + Ala-Ala + UDP-N-acetylmuramoyl-L-alanyl-D-gamma-glutamyl-meso-2-6-diaminopimelate -> ADP + Phosphate + H+ + UDP-N-acetylmuramoyl-L-alanyl-D-glutamyl-6-carboxy-L-lysyl-D-alanyl- D-alanine in the cytosol. UDP-N-acetylmuramoyl-L-alanyl-D-glutamyl-meso-2,6-diaminoheptanedioate:D-alanyl-D-alanine ligase(ADP-forming) (EC 6.3.2.10, 6.3.2.15), no gene assigned.
- H+ + meso-2,6-Diaminopimelate -> CO2 + L-Lysine in the cytosol. meso-2,6-diaminoheptanedioate carboxy-lyase (L-lysine-forming) (EC 4.1.1.20), no gene assigned.
- NADPH + H+ + Dihydrodipicolinate -> NADP + tetrahydrodipicolinate in the cytosol. 2,3,4,5-Tetrahydrodipicolinate:NADP+ oxidoreductase (EC 1.3.1.26), no gene assigned.

Genes: WNO_RS02965, WNO_RS04880, WNO_RS01195, WNO_RS01870